SRR22360818_bin.16 (ParkinsonLab/Chicken_microbiome): adenine and adenosine salvage III
Organism: an organism or community that the file does not name
18 reactions and 4 genes.

1. Adenosine:phosphate alpha-D-ribosyltransferase, EC 2.4.2.1
   Phosphate + Adenosine <-> Adenine + Ribose 1-phosphate  (cytosol)
   Genes: k141_50607_15766_16470

2. AMP:diphosphate phospho-D-ribosyltransferase, EC 2.4.2.8
   PRPP + Adenine -> PPi + H+ + AMP  (cytosol)
   Genes: k141_74340_6869_7405

3. Deoxyadenosine:orthophosphate ribosyltransferase, EC 2.4.2.1
   Phosphate + Deoxyadenosine <-> Adenine + deoxyribose-1-phosphate  (cytosol)
   Genes: k141_50607_15766_16470

4. Deoxyguanosine:orthophosphate ribosyltransferase, EC 2.4.2.2, 2.4.2.4
   Phosphate + Deoxyguanosine <-> Guanine + deoxyribose-1-phosphate  (cytosol)
   Genes: k141_4184_57_782 or k141_50607_15766_16470

5. GMP:diphosphate 5-phospho-alpha-D-ribosyltransferase, EC 2.4.2.22
   PRPP + Guanine -> PPi + H+ + GMP  (cytosol)
   Genes: k141_23812_1980_1411 or k141_74340_6869_7405

6. guanosine:phosphate alpha-D-ribosyltransferase, EC 2.4.2.1
   Phosphate + Guanosine <-> Guanine + Ribose 1-phosphate  (cytosol)
   Genes: k141_50607_15766_16470

7. inosine:phosphate alpha-D-ribosyltransferase, EC 2.4.2.1
   Phosphate + Inosine <-> HYXN + Ribose 1-phosphate  (cytosol)
   Genes: k141_50607_15766_16470

8. IMP:diphosphate phospho-D-ribosyltransferase, EC 2.4.2.8
   PRPP + HYXN -> PPi + H+ + IMP  (cytosol)
   Genes: k141_74340_6869_7405

9. Deoxyinosine:orthophosphate ribosyltransferase, EC 2.4.2.2, 2.4.2.4
   Phosphate + Deoxyinosine <-> HYXN + deoxyribose-1-phosphate  (cytosol)
   Genes: k141_4184_57_782 or k141_50607_15766_16470

10. deoxyuridine:orthophosphate 2-deoxy-D-ribosyltransferase, EC 2.4.2.2, 2.4.2.4
   Phosphate + Deoxyuridine <-> Uracil + deoxyribose-1-phosphate  (cytosol)
   Genes: k141_4184_57_782 or k141_50607_15766_16470

11. purine-nucleoside:phosphate ribosyltransferase, EC 2.4.2.1
   Phosphate + Nebularine <-> Ribose 1-phosphate + Purine  (cytosol)
   Genes: k141_50607_15766_16470

12. N-Ribosylnicotinamide:orthophosphate ribosyltransferase, EC 2.4.2.1
   Phosphate + N-Ribosylnicotinamide -> H+ + Nicotinamide + Ribose 1-phosphate  (cytosol)
   Genes: k141_50607_15766_16470

13. Nicotinate D-ribonucleoside:orthophosphate ribosyltransferase, EC 2.4.2.1
   Phosphate + Nicotinate D-ribonucleoside -> H+ + Ribose 1-phosphate + Niacin  (cytosol)
   Genes: k141_50607_15766_16470

14. Xanthosine:orthophosphate ribosyltransferase, EC 2.4.2.1
   Phosphate + Xanthosine -> Ribose 1-phosphate + XAN  (cytosol)
   Genes: k141_50607_15766_16470

15. XMP:pyrophosphate phosphoribosyltransferase, EC 2.4.2.22
   PRPP + XAN -> PPi + H+ + XMP  (cytosol)
   Genes: k141_23812_1980_1411 or k141_74340_6869_7405

16. 6-thioinosine 5'-monophosphate:diphosphate phospho-D-ribosyltransferase, EC 2.4.2.8
   PRPP + Mercaptopurine <-> PPi + 6-Thioinosine 5'-monophosphate  (cytosol)
   Genes: k141_74340_6869_7405

17. 6-methylthiopurine 5'-monophosphate ribonucleotide:diphosphate phospho-D-ribosyltransferase, EC 2.4.2.8
   PRPP + 6-Methylmercaptopurine -> PPi + 6-Methylthioinosine-5'-monophosphate  (cytosol)
   Genes: k141_74340_6869_7405

18. 6-thioguanosine monophosphate:diphosphate phospho-D-ribosyltransferase, EC 2.4.2.8
   PRPP + Thioguanine <-> PPi + 6-Thioguanosine monophosphate  (cytosol)
   Genes: k141_74340_6869_7405

Genes: k141_74340_6869_7405, k141_23812_1980_1411, k141_50607_15766_16470, k141_4184_57_782